Cardiolipin Biosynthesis CL(10:0/i-15:0/17:0/18:0) (PW183099)

Organism: Homo sapiens
Category: Metabolic

Description:
Cardiolipin (CL) is an important component of the inner mitochondrial membrane where it constitutes about 20% of the total lipid composition. It is essential for the optimal function of numerous enzymes that are involved in mitochondrial energy metabolism (Wikipedia). Cardiolipin biosynthesis occurs mainly in the mitochondria, but there also exists an alternative synthesis route for CDP-diacylglycerol that takes place in the endoplasmic reticulum. This second route may supplement this pathway. All membrane-localized enzymes are coloured dark green in the image. First, dihydroxyacetone phosphate (or glycerone phosphate) from glycolysis is used by the cytosolic enzyme glycerol-3-phosphate dehydrogenase [NAD(+)] to synthesize sn-glycerol 3-phosphate. Second, the mitochondrial outer membrane enzyme glycerol-3-phosphate acyltransferase esterifies an acyl-group to the sn-1 position of sn-glycerol 3-phosphate to form 1-acyl-sn-glycerol 3-phosphate (lysophosphatidic acid or LPA). Third, the enzyme 1-acyl-sn-glycerol-3-phosphate acyltransferase converts LPA into phosphatidic acid (PA or 1,2-diacyl-sn-glycerol 3-phosphate) by esterifying an acyl-group to the sn-2 position of the glycerol backbone. PA is then transferred to the inner mitochondrial membrane to continue cardiolipin synthesis. Fourth, magnesium-dependent phosphatidate cytidylyltransferase catalyzes the conversion of PA into CDP-diacylglycerol. Fifth, CDP-diacylglycerol--glycerol-3-phosphate 3-phosphatidyltransferase synthesizes phosphatidylglycerophosphate (PGP). Sixth, phosphatidylglycerophosphatase and protein-tyrosine phosphatase dephosphorylates PGP to form phosphatidylglycerol (PG). Last, cardiolipin synthase catalyzes the synthesis of cardiolipin by transferring a phosphatidyl group from a second CDP-diacylglycerol to PG. It requires a divalent metal cation cofactor.

References:
PMID 16678169, PMID 21173190, PMID 22409430, PMID 18238778, PMID 16460752